EMBL GEMs Klebsiella aerogenes KCTC 2190: Anaplerotic Reactions
Organism: Klebsiella aerogenes KCTC 2190
8 reactions and 10 genes.
The model file names no subsystems; reactions are grouped by the subsystem or pathway that their identifiers have in BiGG, VMH, KEGG or MetaCyc, so a group may be only a fragment of its pathway.

- Isocitrate → Glyoxylate + Succinate in the cytosol. Isocitrate lyase (EC 4.1.3.1), encoded by YP_004591855.1.
- Acetyl-CoA + Glyoxylate + H2O → CoA + H+ + L-Malate in the cytosol. Malate synthase (EC 2.3.3.9), encoded by YP_004591854.1.
- L-Malate + NAD+ → CO2 + NADH + Pyruvate in the cytosol. Malic enzyme (NAD) (EC 1.1.1.39), encoded by YP_004594131.1.
- L-Malate + NADP+ → CO2 + NADPH + Pyruvate in the cytosol. Malic enzyme (NADP) (EC 1.1.1.40), encoded by YP_004590308.1.
- H2O + Diphosphate → H+ + 2 Phosphate in the cytosol. Inorganic diphosphatase (EC 3.6.1.1), encoded by YP_004590342.1 or YP_004590586.1 or YP_004592108.1 or YP_004593970.1.
- H2O + Inorganic triphosphate → H+ + Phosphate + Diphosphate in the cytosol. Inorganic triphosphatase (EC 3.6.1.25), encoded by YP_004590342.1 or YP_004590586.1 or YP_004593970.1.
- CO2 + H2O + Phosphoenolpyruvate → H+ + Oxaloacetate + Phosphate in the cytosol. Phosphoenolpyruvate carboxylase (EC 4.1.1.31), encoded by YP_004591730.1.
- ATP + Oxaloacetate → ADP + CO2 + Phosphoenolpyruvate in the cytosol. Phosphoenolpyruvate carboxykinase (EC 4.1.1.49), encoded by YP_004591253.1.